Purine metabolism in Streptococcus mutans
Subsystem of 1309.182 (emmamglass/ProbioticsAndWomensHealth), a genome-scale metabolic model of Streptococcus mutans. It holds 68 reactions and 65 genes.
The model file names no subsystems; reactions are grouped by the subsystem or pathway that their identifiers have in BiGG, VMH, KEGG or MetaCyc, so a group may be only a fragment of its pathway.
The model names genes by KEGG entries, such as smc:SmuNN2025_1323. These are probably homologs, not this organism's own genes.

reaction | equation | compartment | EC | gene rule | PMID
rxn30429_c: 2'-Deoxyguanosine 5'-diphosphate:oxidized-thioredoxin | GDP + trdrd ⇌ dGDP + H2O + trdox | cytosol | 1.17.4.1 | smc:SmuNN2025_1323 or jpo:G7058_09485 or smu:SMU_667 or abi:Aboo_1160 | -
rxn35430_c: dATP:pyruvate O2-phosphotransferase | Phosphoenolpyruvate + H+ + dGDP ⇌ Pyruvate + dGTP | cytosol | 2.7.1.40 | smu:SMU_1190 | -
rxn35442_c: GTP:pyruvate 2-O-phosphotransferase | GDP + Phosphoenolpyruvate + H+ ⇌ Pyruvate + GTP | cytosol | 2.7.1.40 | smu:SMU_1190 | -
rxn35439_c: dATP:pyruvate 2-O-phosphotransferase | Phosphoenolpyruvate + H+ + dADP ⇌ Pyruvate + dATP | cytosol | 2.7.1.40 | smu:SMU_1190 | -
rxn01352_c: dGTP triphosphohydrolase | H2O + dGTP ⇌ Triphosphate + Deoxyguanosine + H+ | cytosol | 3.1.5.1 | suo:SSU12_0334 | -
rxn32974_c: 2'-Deoxyguanosine 5'-triphosphate diphosphohydrolase | H2O + dGTP → PPi + 2 H+ + dGMP | cytosol | 3.6.1.-, 3.6.1.19 | ntr:B0W44_04475 or smj:SMULJ23_0419 | -
rxn32378_c: 2'-Deoxyguanosine 5'-monophosphate phosphohydrolase | dGMP + H2O → Deoxyguanosine + Phosphate | cytosol | 3.1.3.5 | paee:R70331_06225 or bih:BIP78_1623 or stf:Ssal_01083 or llm:llmg_0192 | -
rxn32939_c: Dgmp Phosphotransferase | ATP + H+ + dGMP ⇌ ADP + dGDP | cytosol | 2.7.4.12, 2.7.4.8 | smu:SMU_478 | -
rxn30428_c: 2'-Deoxyadenosine 5'-diphosphate:oxidized-thioredoxin | ADP + trdrd ⇌ dADP + H2O + trdox | cytosol | 1.17.4.1 | smc:SmuNN2025_1323 or jpo:G7058_09485 or smu:SMU_667 or abi:Aboo_1160 | -
rxn32473_c: Atp:Damp Phosphotransferase | ATP + H+ + dAMP ⇌ ADP + dADP | cytosol | 2.7.4.11, 2.7.4.3 | smu:SMU_2005 | -
rxn28100_c: Glutamine Ribosylpyrophosphate 5-Phosphate Amidotransferase | PRPP + H2O + L-Glutamine → 5-Phosphoribosylamine + PPi + L-Glutamate + H+ | cytosol | 2.4.2.14 | smu:SMU_32 | -
rxn27916_c: Phosphoribosylglycinamide Synthetase | ATP + Glycine + 5-Phosphoribosylamine → ADP + Phosphate + H+ + GAR | cytosol | 6.3.4.13 | smu:SMU_48 | -
rxn32750_c: Phosphoribosylglycinamide Formyltransferase | 10-Formyltetrahydrofolate + GAR ⇌ H+ + Tetrahydrofolate + N-Formyl-GAR | cytosol | 2.1.2.2 | smu:SMU_35 | -
rxn27692_c: 10-Formyltetrahydrofolate:5'-phosphoribosyl-5-amino-4- | 10-Formyltetrahydrofolate + AICAR ⇌ FAICAR + Tetrahydrofolate | cytosol | 2.1.2.3 | smc:SmuNN2025_0032 | -
rxn30710_c: IMP 1,2-hydrolase (decyclizing) | FAICAR → H2O + IMP | cytosol | 2.1.2.3, 3.5.4.10 | smc:SmuNN2025_0032 | -
rxn30907_c: 5'-AMP nucleotidase | IMP + H2O ⇌ Inosine + Phosphate | cytosol | 3.1.3.5, 3.1.3.99 | paee:R70331_06225 or bih:BIP78_1623 or stf:Ssal_01083 or llm:llmg_0192 | -
rxn31942_c: Adenosine Deaminase | H2O + H+ + Adenosine ⇌ NH3 + Inosine | cytosol | 3.5.4.4 | smu:SMU_1295 | -
rxn27944_c: IMP dehydrogenase | H2O + NAD + IMP ⇌ NADH + H+ + XMP | cytosol | 1.1.1.205 | alm:AO498_04495 or smu:SMU_2157 | -
rxn33762_c: Xanthosine 5'-Phosphate Phosphohydrolase | XMP + H2O → Xanthosine + Phosphate | cytosol | 3.1.3.5 | paee:R70331_06225 or bih:BIP78_1623 or stf:Ssal_01083 or llm:llmg_0192 | -
rxn27919_c: Gmp Synthetase | ATP + NH3 + XMP → PPi + AMP + 3 H+ + GMP | cytosol | 6.3.4.1, 6.3.5.2 | smut:SMUGS5_05460 or smut:SMUGS5_04700 | -
rxn30908_c: 5'-AMP nucleotidase | GMP + H2O ⇌ Guanosine + Phosphate | cytosol | 3.1.3.5 | paee:R70331_06225 or bih:BIP78_1623 or stf:Ssal_01083 or llm:llmg_0192 | -
rxn32176_c: Guanylate Kinase | ATP + H+ + GMP ⇌ ADP + GDP | cytosol | 2.7.4.8 | smu:SMU_478 | -
rxn38134_c: GMP synthase | H2O + ATP + L-Glutamine + XMP → PPi + AMP + L-Glutamate + 3 H+ + GMP | cytosol | 6.3.5.2 | smut:SMUGS5_05460 or smut:SMUGS5_04700 | -
rxn27686_c: ADENYLOSUCCINATE-SYNTHASE-RXN | GTP + L-Aspartate + IMP → Phosphate + GDP + 2 H+ + Adenylosuccinate | cytosol | 6.3.4.4 | smu:SMU_268 | -
rxn27708_c: 6-N-(1,2-dicarboxyethyl)AMP AMP-lyase | Adenylosuccinate ⇌ AMP + Fumarate | cytosol | 4.3.2.2 | smc:SmuNN2025_0048 | -
rxn35698_c: 6-N-(1,2-Dicarboxyethyl)Amp Amp-Lyase | SAICAR ⇌ Fumarate + AICAR | cytosol | 4.3.2.2 | smc:SmuNN2025_0048 | -
rxn32174_c: Phosphoribosylformylglycinamidine Synthase | N-Formyl-GAR + H2O + ATP + L-Glutamine → 5'-Phosphoribosylformylglycinamidine + ADP + Phosphate + L-Glutamate + H+ | cytosol | 6.3.5.3 | smut:SMUGS5_00130 | -
rxn32851_c: Phosphoribosylformylglycinamidine Cyclo-Ligase | ATP + 5'-Phosphoribosylformylglycinamidine ⇌ AIR + ADP + Phosphate + H+ | cytosol | 6.3.3.1 | clt:CM240_2724 or smu:SMU_34 or bpro:PMF13cell1_05378 | -
rxn05114_c: 5-Amino-1-(5-Phospho-D-Ribosyl)Imidazole:Carbon-Dioxide Ligase (Adp-Forming) | ATP + H2CO3 + AIR → 5-phosphoribosyl-5-carboxyaminoimidazole + ADP + Phosphate + 2 H+ | cytosol | 6.3.4.18 | smj:SMULJ23_0042 | -
rxn33193_c: Gtp Diphosphokinase | ATP + GTP ⇌ AMP + Guanosine 5'-triphosphate,3'-diphosphate + 2 H+ | cytosol | 2.7.6.5 | lai:LAC30SC_07970 or smc:SmuNN2025_1101 or smu:SMU_1046c or smj:SMULJ23_1791 | -
rxn33412_c: Guanosine-5'-Triphosphate,3'-Diphosphate Pyrophosphatase | H2O + Guanosine 5'-triphosphate,3'-diphosphate → Guanosine 3',5'-bis(diphosphate) + Phosphate + H+ | cytosol | 3.6.1.11, 3.6.1.40 | tav:G4V39_10830 | -
rxn33062_c: Guanosine-3',5'-bis(diphosphate) 3'-pyrophosphohydrolase | H2O + Guanosine 3',5'-bis(diphosphate) → PPi + GDP | cytosol | 3.1.7.2 | smj:SMULJ23_1791 | -
rxn33490_c: Sulfate Adenylyltransferase | APS + PPi → Sulfate + ATP | cytosol | 2.7.7.4 | gdj:Gdia_3126 or fer:FNB15_04195 or gao:A2G06_08380 or gur:Gura_3828 or bvl:BF3285c1_0489 | -
rxn27688_c: Adenylylsulfate Kinase | ATP + APS ⇌ 3-phosphoadenylylsulfate + ADP + H+ | cytosol | 2.7.1.25 | gdj:Gdia_3126 or fer:FNB15_04195 or gur:Gura_3828 or bvl:BF3285c1_0489 | -
rxn31973_c: 5'-Nucleotidase | H2O + AMP → Adenosine + Phosphate | cytosol | 3.1.3.5 | paee:R70331_06225 or bih:BIP78_1623 or stf:Ssal_01083 or llm:llmg_0192 | -
rxn30188_c: Purine Nucleoside Phosphorylase | Phosphate + Adenosine ⇌ Adenine + Ribose 1-phosphate | cytosol | 2.4.2.1 | smc:SmuNN2025_0824 or smc:SmuNN2025_0826 | -
rxn38024_c: ADENPRIBOSYLTRAN-RXN | Adenine + PRPP → PPi + AMP + H+ | cytosol | 2.4.2.7, 2.4.2.8 | smu:SMU_14 or smu:SMU_1467 or syf:Synpcc7942_2454 | -
rxn01859_c: Deoxyadenosine:orthophosphate ribosyltransferase | Adenine + deoxyribose-1-phosphate → Phosphate + Deoxyadenosine | cytosol | 2.4.2.1 | smc:SmuNN2025_0824 or smc:SmuNN2025_0826 | -
rxn32204_c: Deoxyadenosine Aminohydrolase | H2O + H+ + Deoxyadenosine ⇌ Deoxyinosine + NH3 | cytosol | 3.5.4.4 | smu:SMU_1295 | -
rxn01358_c: Inosine:Phosphate Alpha-D-Ribosyltransferase | HYXN + Ribose 1-phosphate → Phosphate + Inosine | cytosol | 2.4.2.1, 2.4.2.15 | smc:SmuNN2025_0824 or smc:SmuNN2025_0826 | -
rxn33382_c: Xanthosine:Orthophosphate Ribosyltransferase | XAN + Ribose 1-phosphate → Phosphate + Xanthosine | cytosol | 2.4.2.-, 2.4.2.1 | smc:SmuNN2025_0824 or smc:SmuNN2025_0826 | -
rxn30189_c: Purine Nucleoside Phosphorylase | Guanine + Ribose 1-phosphate → Phosphate + Guanosine | cytosol | 2.4.2.1, 2.4.2.15 | smc:SmuNN2025_0824 or smc:SmuNN2025_0826 | -
rxn33474_c: 2'-Deoxyadenosine 5'-monophosphate phosphohydrolase | dAMP + H2O → Deoxyadenosine + Phosphate | cytosol | 3.1.3.5 | paee:R70331_06225 or bih:BIP78_1623 or stf:Ssal_01083 or llm:llmg_0192 | -
rxn35429_c: Adenylate Cyclase, Nucleus | ATP → cAMP + PPi + H+ | cytosol | 4.6.1.1 | lbo:LBWT_16550 or aba:Acid345_2395 or dfl:DFE_0830 or ter:Tery_3412 or lfs:HFV01_24045 or bof:FQV39_14950 or len:LEP3755_10520 | -
rxn35443_c: Guanylate Cyclase, Nucleus | GTP → cGMP + PPi + H+ | cytosol | 4.6.1.1, 4.6.1.2 | lbo:LBWT_16550 or aba:Acid345_2395 or dfl:DFE_0830 or ter:Tery_3412 or lfs:HFV01_24045 or bof:FQV39_14950 or len:LEP3755_10520 | -
rxn28560_c: Adp-Ribose Pyrophosphatase | ADPribose + H2O → AMP + 2 H+ + ribose-5-phosphate | cytosol | 3.6.1.-, 3.6.1.13, 3.6.1.21 | smu:SMU_1634c or sula:BFU36_10370 | -
rxn32969_c: Hypoxanthine Phosphoribosyltransferase | HYXN + PRPP → PPi + H+ + IMP | cytosol | 2.4.2.8 | smu:SMU_14 | -
rxn32386_c: Diphosphate 5-Phospho-Alpha-D-Ribosyltransferase | Guanine + PRPP → PPi + H+ + GMP | cytosol | 2.4.2.22, 2.4.2.7, 2.4.2.8 | smu:SMU_14 or smu:SMU_1467 or pchi:PC41400_10305 or syf:Synpcc7942_2454 | -
rxn33365_c: Xmp:Pyrophosphate Phosphoribosyltransferase | XAN + PRPP → PPi + H+ + XMP | cytosol | 2.4.2.22, 2.4.2.8 | smu:SMU_14 or pchi:PC41400_10305 | -
rxn02518_c: 2'-Deoxyinosine-5'-triphosphate pyrophosphohydrolase | dITP + H2O → dIMP + PPi + 2 H+ | cytosol | 3.6.1.-, 3.6.1.19 | ntr:B0W44_04475 or smj:SMULJ23_0419 | -
rxn01962_c: XTP pyrophosphohydrolase | XTP + H2O → PPi + 2 H+ + XMP | cytosol | 3.6.1.-, 3.6.1.19, 3.6.1.66 | ntr:B0W44_04475 or smj:SMULJ23_0419 | -
rxn33568_c: GTP diphosphohydrolase (diphosphate-forming) | H2O + GTP → PPi + 2 H+ + GMP | cytosol | 3.6.1.19, 3.6.1.8 | ntr:B0W44_04475 or smj:SMULJ23_0419 | -
rxn32148_c: Inosine 5'-triphosphate pyrophosphohydrolase | H2O + ITP → PPi + 2 H+ + IMP | cytosol | 3.6.1.-, 3.6.1.19, 3.6.1.8 | ntr:B0W44_04475 or smj:SMULJ23_0419 | -
rxn05115_c: 5-carboxyamino-1-(5-phospho-D-ribosyl)imidazole carboxymutase | 5'-Phosphoribosyl-4-carboxy-5-aminoimidazole → 5-phosphoribosyl-5-carboxyaminoimidazole + H+ | cytosol | 5.4.99.18 | smu:SMU_50 | -
rxn38233_c: 3.6.4.9-RXN | H2O + ATP → ADP + Phosphate + H+ | cytosol | 3.6.1.15, 3.6.1.3, 3.6.1.5 | marn:LN42_03245 or saf:SULAZ_1426 or smut:SMUGS5_01850 or for:FORMB_14100 | -
rxn27685_c: Adenylokinase | ATP + AMP + H+ ⇌ 2 ADP | cytosol | 2.7.4.3 | smu:SMU_2005 | -
rxn16356_c: Urate,Nadh:Oxygen Oxidoreductase (5-Hydroxyisourate Forming) | Urate + NADH + O2 + H+ → 5-Hydroxyisourate + H2O + NAD | cytosol | 1.14.13.113 | kgy:EHF36_08190 | -
rxn37674_c: ATP:carbamate phosphotransferase | ADP + 2 H+ + Carbamoylphosphate → ATP + CO2 + NH3 | cytosol | 2.7.2.2 | smu:SMU_265 | -
rxn35431_c: APS:ATP adenylyltransferase | ATP + APS → AppppA + Sulfate + H+ | cytosol | 2.7.7.53 | cef:CE0265 or paeq:R50912_01205 | -
rxn35428_c: ADP:ATP adenylyltransferase | ATP + ADP → Phosphate + H+ + AppppA | cytosol | 2.7.7.53 | cef:CE0265 or paeq:R50912_01205 | -
rxn01446_c: Deoxyguanosine:orthophosphate ribosyltransferase | Guanine + deoxyribose-1-phosphate → Phosphate + Deoxyguanosine | cytosol | 2.4.2.1, 2.4.2.4 | smc:SmuNN2025_0824 or smc:SmuNN2025_0826 | -
rxn01985_c: Deoxyinosine:orthophosphate ribosyltransferase | HYXN + deoxyribose-1-phosphate → Phosphate + Deoxyinosine | cytosol | 2.4.2.1, 2.4.2.4 | smc:SmuNN2025_0824 or smc:SmuNN2025_0826 | -
rxn03039_c: 1-(5'-Phosphoribosyl)-5-Amino-4-Imidazolecarboxamide:Pyrophosphate Phosphoribosyltransferase | 5-Amino-4-imidazolecarboxyamide + PRPP → AICAR + PPi + H+ | cytosol | 2.4.2.7 | smu:SMU_1467 or syf:Synpcc7942_2454 | -
rxn19339_c: 2',3'-Cyclic GMP 3'-nucleotidohydrolase | 2',3'-Cyclic GMP + H2O ⇌ Gp + H+ | cytosol | 3.1.4.16 | stf:Ssal_01083 | -
rxn17765_c: 3'-nucleotidase (GMP) | H2O + Gp → Phosphate + Guanosine | cytosol | 3.1.3.6 | stf:Ssal_01083 | -
rxn19338_c: 2',3'-Cyclic AMP 3'-nucleotidohydrolase | 2',3'-Cyclic AMP + H2O ⇌ 3'-AMP + H+ | cytosol | 3.1.4.16 | stf:Ssal_01083 | -
rxn17763_c: 3'-Adenosine monophosphate phosphohydrolase | H2O + 3'-AMP → Phosphate + Adenosine | cytosol | 3.1.3.6 | stf:Ssal_01083 | -
rxn37546_c: Phosphoribosylaminoimidazole-Succinocarboxamide Synthetase | ATP + L-Aspartate + 5'-Phosphoribosyl-4-carboxy-5-aminoimidazole → ADP + Phosphate + 2 H+ + SAICAR | cytosol | 6.3.2.6 | smu:SMU_29 | -

Genes: smc:SmuNN2025_1323, jpo:G7058_09485, smu:SMU_667, abi:Aboo_1160, smut:SMUGS5_00130, smu:SMU_32, lai:LAC30SC_07970, smc:SmuNN2025_1101, smu:SMU_1046c, smj:SMULJ23_1791, gdj:Gdia_3126, fer:FNB15_04195, gao:A2G06_08380, gur:Gura_3828, bvl:BF3285c1_0489, paee:R70331_06225, bih:BIP78_1623, stf:Ssal_01083, llm:llmg_0192, clt:CM240_2724, smu:SMU_34, bpro:PMF13cell1_05378, lbo:LBWT_16550, aba:Acid345_2395, dfl:DFE_0830, ter:Tery_3412, lfs:HFV01_24045, bof:FQV39_14950, len:LEP3755_10520, alm:AO498_04495, smu:SMU_2157, smu:SMU_1634c, sula:BFU36_10370, smu:SMU_14, smu:SMU_1467, syf:Synpcc7942_2454, pchi:PC41400_10305, smu:SMU_1295, smc:SmuNN2025_0032, smut:SMUGS5_05460, smut:SMUGS5_04700, suo:SSU12_0334, ntr:B0W44_04475, smj:SMULJ23_0419, smu:SMU_50, marn:LN42_03245, saf:SULAZ_1426, smut:SMUGS5_01850, for:FORMB_14100, smu:SMU_2005, smu:SMU_35, kgy:EHF36_08190, smu:SMU_265, smc:SmuNN2025_0048, smu:SMU_1190, tav:G4V39_10830, cef:CE0265, paeq:R50912_01205, smu:SMU_48, smc:SmuNN2025_0824, smc:SmuNN2025_0826, smu:SMU_268, smu:SMU_478, smj:SMULJ23_0042, smu:SMU_29